S60_minglc_871_04-11-2021 (andreas-wagner-uzh/community-assembly-2022): Aminobenzoate degradation
Organism: an organism or community that the file does not name
3 reactions.
The model file names no subsystems; reactions are grouped by the subsystem or pathway that their identifiers have in BiGG, VMH, KEGG or MetaCyc, so a group may be only a fragment of its pathway.

reaction | equation | compartment | EC | gene rule | PMID
R07664: rxn07479 | fmn + (S)-Mandelate → fmnh2 + Benzoylformate | cytosol | - | - | -
R05585: rxn03865 | 2 H+ + Anthranilyl-CoA → NH3 + Benzoyl-CoA | cytosol | - | - | -
R02561: 4-aminobenzoate,NADH:oxygen oxidoreductase (1-hydroxylating, | NADH + O2 + H+ + 4abz → H2O + NAD + CO2 + p-Aminophenol | cytosol | - | - | -